Reactions with no subsystem in Acinetobacter baumannii ATCC 17978 (part 3 of 4)
Subsystem of Acinetobacter baumannii ATCC 17978 SEED model (ModelSEED/ProjectNotebooks), a genome-scale metabolic model of Acinetobacter baumannii ATCC 17978. It holds 781 reactions and 452 genes.

- H+ + Malonyl-acyl-carrierprotein- + 12-methyl-tridecanoyl-ACP → CO2 + ACP + 14-methyl-3-oxo-pentadecanoyl-ACP in the cytosol. 12-methyl-tridecanoyl-ACP:malonyl-[acyl-carrier-protein] C-acyltransferase (decarboxylating) (EC 2.3.1.0), encoded by peg.1250.
- NADPH + H+ + 14-methyl-3-oxo-pentadecanoyl-ACP ⇌ NADP + 14-methyl-3-hydroxy-pentadecanoyl-ACP in the cytosol. 14-methyl-3-oxo-pentadecanoyl-ACP:NADP+ oxidoreductase (EC 1.1.1.0), encoded by peg.1952 or peg.2171 or peg.844 or peg.981 or peg.995.
- 14-methyl-3-hydroxy-pentadecanoyl-ACP ⇌ H2O + 14-methyl-trans-pentadec-2-enoyl-ACP in the cytosol. 14-methyl-3-hydroxy-pentadecanoyl-ACP hydro-lyase (EC 4.2.1.0), encoded by peg.2056.
- NADH + H+ + 14-methyl-trans-pentadec-2-enoyl-ACP → NAD + 14-methyl-pentadecanoyl-ACP in the cytosol. 14-methyl-trans-pentadec-2-enoyl-ACP:NAD+ oxidoreductase (A-specific) (EC 1.3.1.0), encoded by peg.534.
- L-Serine + CDP-1,2-diisoheptadecanoylglycerol → CMP + H+ + Diisoheptadecanoylphosphatidylserine in the cytosol. isoheptadecanoyl-CDPdiacylglycerol-serine O-phosphatidyltransferase (EC 2.7.8.8), encoded by peg.3126.
- 2 H+ + Diisoheptadecanoylphosphatidylserine ⇌ CO2 + Diisoheptadecanoylphosphatidylethanolamine in the cytosol. isoheptadecanoyl-phosphatidylserine decarboxylase (EC 4.1.1.65), encoded by peg.3484.
- NH3 [extracellular] ⇌ NH3 [cytosol]. Ammonia transport via diffusion, encoded by peg.234 or peg.2854.
- H2O + Heme + Farnesyldiphosphate ⇌ PPi + hemeO in the cytosol. Heme O synthase (EC 2.5.1.-), encoded by peg.2281.
- H2O [cytosol] + ATP [cytosol] + met-L-ala-L [extracellular] → ADP [cytosol] + Phosphate [cytosol] + H+ [cytosol] + met-L-ala-L [cytosol]. Dipeptide transport via ABC system (met-ala) (EC 3.A.1.5.-), encoded by (peg.1086 and peg.1087 and peg.1088) or (peg.1685 and peg.1686 and peg.1688 and peg.1689 and peg.1690).
- H2O + H+ + met-L-ala-L ⇌ L-Alanine + L-Methionine in the cytosol. aminopeptidase, encoded by peg.2032 or peg.2204 or peg.2384 or peg.241 or peg.2433 or peg.2461.
- H2O + ala-L-Thr-L ⇌ L-Alanine + L-Threonine in the cytosol. aminopeptidase (EC 3.4.11.2), encoded by peg.2032 or peg.2204 or peg.2384 or peg.241 or peg.2433 or peg.2461.
- 0.4928 L-Glutamate + 0.7723 Glycine + 0.5051 L-Alanine + 0.6114 L-Lysine + 0.2801 L-Aspartate + 0.3653 L-Arginine + 0.4928 L-Glutamine + 0.4091 L-Serine + 0.2145 L-Methionine + 0.1028 L-Tryptophan + 0.3329 L-Phenylalanine + 0.2097 L-Tyrosine + 0.1073 L-Cysteine + 0.6555 L-Leucine + 0.1546 L-Histidine + 0.3041 L-Proline + 0.2801 L-Asparagine + 0.5807 L-Valine + 0.3526 L-Threonine + 0.5107 L-Isoleucine ⇌ Protein in the cytosol. Protein synthesis (B. subtilis), encoded by (peg.1025 and peg.1217 and peg.1283 and peg.160 and peg.161 and peg.1695 and peg.2282 and peg.2283 and peg.2284 and peg.2354 and peg.2431 and peg.2432 and peg.2526 and peg.2826 and peg.2832 and peg.2833 and peg.2836 and peg.2837 and peg.2848 and peg.2849 and peg.2885 and peg.2886 and peg.2887 and peg.2917 and peg.292 and peg.293 and peg.294 and peg.2991 and peg.3099 and peg.3111 and peg.3112 and peg.3160 and peg.3162 and peg.3163 and peg.3164 and peg.3165 and peg.3167 and peg.3168 and peg.3169 and peg.3170 and peg.3171 and peg.3172 and peg.3173 and peg.3174 and peg.3175 and peg.3176 and peg.3177 and peg.3178 and peg.3179 and peg.3180 and peg.3181 and peg.3182 and peg.3183 and peg.3184 and peg.3185 and peg.3186 and peg.3187 and peg.3225 and peg.3226 and peg.3268 and peg.3271 and peg.3313 and peg.34 and peg.3564 and peg.365 and peg.43 and peg.447 and peg.448 and peg.503 and peg.541 and peg.542 and peg.590 and peg.594 and peg.595 and peg.599 and peg.600 and peg.608 and peg.803 and peg.842 and peg.888 and peg.890) or (peg.1025 and peg.1217 and peg.1283 and peg.160 and peg.161 and peg.1695 and peg.2282 and peg.2283 and peg.2284 and peg.2354 and peg.2431 and peg.2432 and peg.2826 and peg.2832 and peg.2833 and peg.2836 and peg.2837 and peg.2848 and peg.2849 and peg.2885 and peg.2886 and peg.2887 and peg.2917 and peg.292 and peg.293 and peg.294 and peg.2991 and peg.3099 and peg.3111 and peg.3112 and peg.3160 and peg.3162 and peg.3163 and peg.3164 and peg.3165 and peg.3167 and peg.3168 and peg.3169 and peg.3170 and peg.3171 and peg.3172 and peg.3173 and peg.3174 and peg.3175 and peg.3176 and peg.3177 and peg.3178 and peg.3179 and peg.3180 and peg.3181 and peg.3182 and peg.3183 and peg.3184 and peg.3185 and peg.3186 and peg.3187 and peg.3225 and peg.3226 and peg.3268 and peg.3271 and peg.3313 and peg.34 and peg.3564 and peg.365 and peg.393 and peg.43 and peg.447 and peg.448 and peg.503 and peg.541 and peg.542 and peg.590 and peg.594 and peg.595 and peg.599 and peg.600 and peg.608 and peg.803 and peg.842 and peg.888 and peg.890).
- H2O + Ala-His ⇌ L-Alanine + L-Histidine in the cytosol. aminopeptidase (EC 3.4.11.2), encoded by peg.2032 or peg.2204 or peg.2384 or peg.241 or peg.2433 or peg.2461.
- H2O + Ala-Gln ⇌ L-Alanine + L-Glutamine in the cytosol. aminopeptidase (EC 3.4.11.2), encoded by peg.2032 or peg.2204 or peg.2384 or peg.241 or peg.2433 or peg.2461.
- H2O + ala-L-glu-L ⇌ L-Glutamate + L-Alanine in the cytosol. aminopeptidase, encoded by peg.2032 or peg.2204 or peg.2384 or peg.241 or peg.2433 or peg.2461.
- L-Glutamate [extracellular] + Na+ [extracellular] ⇌ L-Glutamate [cytosol] + Na+ [cytosol]. GLUt4i, encoded by peg.2333 or peg.2577 or peg.430.
- H2O + gly-glu-L ⇌ L-Glutamate + Glycine in the cytosol. aminopeptidase, encoded by peg.2032 or peg.2204 or peg.2384 or peg.241 or peg.2433 or peg.2461.
- 2-Oxoglutarate + GABA ⇌ L-Glutamate + 4-Oxobutanoate in the cytosol. 4-Aminobutanoate:2-oxoglutarate aminotransferase (EC 2.6.1.19), encoded by peg.3383.
- H2O + GSH ⇌ L-Glutamate + Cys-Gly in the cytosol. glutathione hydralase (periplasmic) (EC 2.3.2.2), encoded by peg.933.
- L-Glutamate + L-3-Cyanoalanine ⇌ H2O + gamma-Glutamyl-beta-cyanoalanine in the cytosol. (5-Glutamyl)-peptide:amino-acid 5-glutamyltransferase (EC 2.3.2.2), encoded by peg.933.
- 2-Oxoglutarate + L-Tyrosine ⇌ L-Glutamate + p-hydroxyphenylpyruvate in the cytosol. L-Tyrosine:2-oxoglutarate aminotransferase (EC 2.6.1.1), encoded by peg.715.
- L-Glutamate [extracellular] + H+ [extracellular] ⇌ L-Glutamate [cytosol] + H+ [cytosol]. GLUt2, encoded by peg.430.
- 2-Oxoglutarate + L-Phenylalanine ⇌ L-Glutamate + Phenylpyruvate in the cytosol. L-Phenylalanine:2-oxoglutarate aminotransferase (EC 2.6.1.1), encoded by peg.715.
- L-Glutamate + H+ + L-3-Cyanoalanine → H2O + CO2 + gamma-Glutamyl-3-aminopropiononitrile in the cytosol. (5-Glutamyl)-peptide:amino-acid 5-glutamyltransferase (EC 2.3.2.2), encoded by peg.933.
- 2-Oxoglutarate + 4-Hydroxy-L-glutamate ⇌ L-Glutamate + 4-Hydroxy-2-oxoglutarate in the cytosol. 4-Hydroxy-L-glutamate:2-oxoglutarate aminotransferase (EC 2.6.1.23), encoded by peg.2082 or peg.2613 or peg.3544.
- ATP + L-Glutamate + 10-Formyltetrahydrofolate → ADP + Phosphate + H+ + 10-Formyl-THF-L-glutamate in the cytosol. 10-Formyltetrahydrofolate:L-glutamate ligase (ADP-forming) (EC 6.3.2.12), encoded by peg.2964 and peg.2965.
- H2O + Cys-Gly ⇌ Glycine + L-Cysteine in the cytosol. membrane alanyl aminopeptidase (EC 3.4.11.2), encoded by peg.2032 or peg.2204 or peg.2384 or peg.241 or peg.2433 or peg.2461.
- H2O + Gly-Phe ⇌ Glycine + L-Phenylalanine in the cytosol. Gly-Phe aminopeptidase (EC 3.4.11.2), encoded by peg.2032 or peg.2204 or peg.2384 or peg.241 or peg.2433 or peg.2461.
- H2O + gly-asp-L ⇌ Glycine + L-Aspartate in the cytosol. aminopeptidase (EC 3.4.11.2), encoded by peg.2032 or peg.2204 or peg.2384 or peg.241 or peg.2433 or peg.2461.
- H2O + Gly-Cys ⇌ Glycine + L-Cysteine in the cytosol. Gly-Cys aminopeptidase (EC 3.4.11.2), encoded by peg.2032 or peg.2204 or peg.2384 or peg.241 or peg.2433 or peg.2461.
- H2O + gly-asn-L ⇌ Glycine + L-Asparagine in the cytosol. aminopeptidase (EC 3.4.11.2), encoded by peg.2032 or peg.2204 or peg.2384 or peg.241 or peg.2433 or peg.2461.
- H2O + Gly-Tyr ⇌ Glycine + L-Tyrosine in the cytosol. Gly-Try aminopeptidase (EC 3.4.11.2), encoded by peg.2032 or peg.2204 or peg.2384 or peg.241 or peg.2433 or peg.2461.
- H2O + NAD + Aminoacetaldehyde ⇌ NADH + Glycine + 2 H+ in the cytosol. aldehyde dehydrogenase (aminoacetaldehyde, NAD), encoded by peg.1123 or peg.2213 or peg.449 or peg.983.
- Glycine [extracellular] + H+ [extracellular] ⇌ Glycine [cytosol] + H+ [cytosol]. glycine transport in/out via proton symport (EC 2.A.3.1.-), encoded by peg.1122 or (peg.124 and peg.125) or peg.2737 or peg.873.
- H2O + Gly-Leu ⇌ Glycine + L-Leucine in the cytosol. Gly-Leu aminopeptidase (EC 3.4.11.2), encoded by peg.2032 or peg.2204 or peg.2384 or peg.241 or peg.2433 or peg.2461.
- H2O + Gly-Met ⇌ Glycine + L-Methionine in the cytosol. aminopeptidase (EC 3.4.11.2), encoded by peg.2032 or peg.2204 or peg.2384 or peg.241 or peg.2433 or peg.2461.
- H2O + L-alanylglycine ⇌ Glycine + L-Alanine in the cytosol. aminopeptidase (EC 3.4.13.18), encoded by peg.2032 or peg.2204 or peg.2384 or peg.241 or peg.2433 or peg.2461.
- H2O + Gly-Gln ⇌ Glycine + L-Glutamine in the cytosol. aminopeptidase (EC 3.4.13.18), encoded by peg.2032 or peg.2204 or peg.2384 or peg.241 or peg.2433 or peg.2461.
- H2O + O2 + Glycine → NH3 + H2O2 + Glyoxalate in the cytosol. Aminoacetic acid:oxygen oxidoreductase (deaminating) (EC 1.4.3.3), encoded by peg.928.
- H2O + NAD + Glyoxalate ⇌ NADH + 2 H+ + Oxalate in the cytosol. aldehyde dehydrogenase (glyoxylate, NAD), encoded by peg.1123 or peg.2213 or peg.449 or peg.983.
- H2O + 2 ATP + L-Glutamine + H2CO3 → 2 ADP + Phosphate + L-Glutamate + H+ + Carbamoylphosphate in the cytosol. Carbon-dioxide:L-glutamine amido-ligase (ADP-forming, (EC 6.3.5.5), encoded by peg.2789 and peg.2790.
- L-Aspartate + Carbamoylphosphate → Phosphate + 2 H+ + N-Carbamoyl-L-aspartate in the cytosol. Carbamoyl-phosphate:L-aspartate carbamoyltransferase (EC 2.1.3.2), encoded by peg.1232.
- H2O + S-Dihydroorotate ⇌ H+ + N-Carbamoyl-L-aspartate in the cytosol. (S)-Dihydroorotate amidohydrolase (EC 3.5.2.3), encoded by peg.1093 or (peg.1233 and peg.1234).
- ATP + L-Alanine + UDP-MurNAc → ADP + Phosphate + H+ + UDP-N-acetylmuramoyl-L-alanine in the cytosol. UDP-N-acetylmuramate:L-alanine ligase (ADP-forming) (EC 6.3.2.8), encoded by peg.3435.
- ATP + D-Glutamate + UDP-N-acetylmuramoyl-L-alanine → ADP + Phosphate + H+ + UDP-N-acetylmuramoyl-L-alanyl-D-glutamate in the cytosol. UDP-N-acetylmuramoyl-L-alanine:D-glutamate ligase(ADP-forming) (EC 6.3.2.9), encoded by peg.259.
- Pyruvate + Ciliatine ⇌ L-Alanine + Phosphonoacetaldehyde in the cytosol. (2-Aminoethyl)phosphonate:pyruvate aminotransferase (EC 2.6.1.37), encoded by peg.1415.
- H2O + Ala-Leu ⇌ L-Alanine + L-Leucine in the cytosol. aminopeptidase (EC 3.4.11.2), encoded by peg.2032 or peg.2204 or peg.2384 or peg.241 or peg.2433 or peg.2461.
- H2O + ala-L-asp-L ⇌ L-Alanine + L-Aspartate in the cytosol. aminopeptidase (EC 3.4.11.2), encoded by peg.2032 or peg.2204 or peg.2384 or peg.241 or peg.2433 or peg.2461.
- H+ [extracellular] + L-Leucine [extracellular] ⇌ H+ [cytosol] + L-Leucine [cytosol]. Branched chain amino acid:H+ symporter (Leucine), encoded by peg.2033.
- H2O + Phosphonoacetaldehyde → Phosphate + Acetaldehyde in the cytosol. 2-Phosphonoacetaldehyde phosphonohydrolase (EC 3.11.1.1), encoded by peg.1416.
- NAD + CoA + ACTN ⇌ NADH + Acetyl-CoA + H+ + Acetaldehyde in the cytosol. Acetoin dehydrogenase (EC 2.3.1.190), encoded by peg.1783 and peg.1784 and peg.1785 and peg.1786 and peg.1787.
- Acetate + Acetoacetyl-CoA ⇌ Acetyl-CoA + Acetoacetate in the cytosol. Acetoacetyl-CoA:acetate CoA-transferase (EC 2.8.3.8), encoded by peg.1817 and peg.1818.
- H+ [extracellular] + Acetoacetate [extracellular] ⇌ H+ [cytosol] + Acetoacetate [cytosol]. acetoacetate transport via proton symport, encoded by peg.1816.
- H2O + L-Methionine + trdox ⇌ L-Methionine S-oxide + trdrd in the cytosol. L-methionine:oxidized-thioredoxin S-oxidoreductase (EC 1.8.4.13), encoded by peg.455.
- 3-phosphoadenylylsulfate + trdrd → Adenosine 3-5-bisphosphate + Sulfite + trdox in the cytosol. adenosine 3',5'-bisphosphate,sulfite:oxidized-thioredoxin oxidoreductase (EC 1.8.4.8), encoded by peg.2878.
- CDP + trdrd → H2O + dCDP + trdox in the cytosol. 2'-Deoxycytidine diphosphate:oxidized-thioredoxin 2'-oxidoreductase (EC 1.17.4.1), encoded by peg.770 and peg.771.
- GDP + trdrd → H2O + dGDP + trdox in the cytosol. Ribonucleotide reductase: GDP (EC 1.17.4.1), encoded by peg.770 and peg.771.
- ATP + dGDP ⇌ ADP + dGTP in the cytosol. ATP:nucleoside-diphosphate phosphatransferase (EC 2.7.4.6), encoded by peg.498.
- 0.884 dATP + 0.6692 dGTP + 0.6684 dCTP + 0.8807 TTP ⇌ 3.1023 PPi + DNA in the cytosol. DNA synthesis, encoded by (peg.1519 and peg.1616 and peg.209 and peg.21 and peg.210 and peg.2166 and peg.22 and peg.24 and peg.2729 and peg.3389 and peg.3459 and peg.373 and peg.439 and peg.539 and peg.682 and peg.823 and peg.825 and peg.837 and peg.838) or (peg.1519 and peg.1616 and peg.209 and peg.21 and peg.210 and peg.2166 and peg.22 and peg.24 and peg.2729 and peg.3389 and peg.3459 and peg.373 and peg.439 and peg.539 and peg.823 and peg.825 and peg.837 and peg.838 and peg.862 and peg.863) or (peg.1519 and peg.1616 and peg.209 and peg.210 and peg.2166 and peg.22 and peg.24 and peg.2706 and peg.2729 and peg.3389 and peg.3459 and peg.373 and peg.439 and peg.539 and peg.682 and peg.823 and peg.825 and peg.837 and peg.838) or (peg.1519 and peg.1616 and peg.209 and peg.210 and peg.2166 and peg.22 and peg.24 and peg.2706 and peg.2729 and peg.3389 and peg.3459 and peg.373 and peg.439 and peg.539 and peg.823 and peg.825 and peg.837 and peg.838 and peg.862 and peg.863).
- ADP + trdrd → H2O + dADP + trdox in the cytosol. Ribonucleotide reductase: ADP (EC 1.17.4.1), encoded by peg.770 and peg.771.
- dATP + GMP ⇌ GDP + dADP in the cytosol. guanylate kinase (GMP:dATP) (EC 2.7.4.8), encoded by peg.3278.
- ATP + dADP ⇌ ADP + dATP in the cytosol. ATP:nucleoside-diphosphate phosphatransferase (EC 2.7.4.6), encoded by peg.498.
- UDP + trdrd → H2O + dUDP + trdox in the cytosol. 2'-Deoxyuridine 5'-diphosphate:oxidized-thioredoxin (EC 1.17.4.1), encoded by peg.770 and peg.771.
- ATP + dUMP ⇌ ADP + dUDP in the cytosol. ATP:dTMP phosphotransferase (EC 2.7.4.4), encoded by peg.2065.
- H2O2 + trdrd → 2 H2O + trdox in the cytosol. hydrogen peroxide reductase (thioredoxin) (EC 1.11.1.-), encoded by peg.605.
- ATP + L-Tyrosine + L-Cysteine + 1-deoxy-D-xylulose5-phosphate → H2O + CO2 + PPi + AMP + L-Alanine + 4-Methyl-5--2-phosphoethyl-thiazole + 4-Hydroxy-benzylalcohol in the cytosol. thiazole phosphate synthesis, encoded by (peg.1456 and peg.1457 and peg.1458 and peg.2373 and peg.2374) or (peg.1711 and peg.1712 and peg.2373 and peg.2374).
- H+ [extracellular] + L-Tyrosine [extracellular] ⇌ H+ [cytosol] + L-Tyrosine [cytosol]. TYRt6 (EC 2.A.3.1.-), encoded by peg.1112 or peg.2553 or (peg.2866 and peg.2867) or peg.3520.
- H2O + L-Cysteine → NH3 + Pyruvate + H2S in the cytosol. L-Cysteine L-homocysteine-lyase (deaminating) (EC 4.4.1.1), encoded by peg.3189.
- Phosphoenolpyruvate [cytosol] + D-Fructose [extracellular] ⇌ Pyruvate [cytosol] + D-fructose-1-phosphate [cytosol]. D-fructose transport via PEP:Pyr PTS (EC 2.7.1.69), encoded by peg.2036 and peg.2038.
- H2O + FAD + D-Alanine ⇌ NH3 + Pyruvate + FADH2 in the cytosol. D-Amino acid dehydrogenase (EC 1.4.99.1), encoded by peg.121 or peg.2073.
- D-fructose-1-phosphate ⇌ Glycerone-phosphate + D-Glyceraldehyde in the cytosol. D-Fructose 1-phosphate D-glyceraldehyde-3-phosphate-lyase (EC 4.1.2.13), encoded by peg.1602.
- H2O + Glycerone-phosphate → Phosphate + H+ + Glycerone in the cytosol. Glycerone phosphate phosphohydrolase (alkaline optimum) (EC 3.1.3.1), encoded by peg.463.
- L-Phenylalanine [extracellular] + H+ [extracellular] ⇌ L-Phenylalanine [cytosol] + H+ [cytosol]. PHEt6 (EC 2.A.3.1.-), encoded by (peg.1112 and peg.2047) or (peg.2047 and peg.2553) or (peg.2047 and peg.2866 and peg.2867) or (peg.2047 and peg.3520).
- H2O + NADP + 4-Oxobutanoate ⇌ NADPH + Succinate + 2 H+ in the cytosol. Succinate-semialdehyde:NADP+ oxidoreductase (EC 1.2.1.16), encoded by peg.3382 or peg.877.
- Succinyl-CoA + Naphthyl-2-methyl-succinic acid ⇌ Succinate + Naphthyl-2-methyl-succinyl-CoA in the cytosol. rxn04713 (EC 2.8.3.-), encoded by peg.1817 and peg.1818.
- Fumarate + Menaquinol 8 ⇌ Succinate + Menaquinone 8 in the cytosol. fumarate reductase (EC 1.3.99.1), encoded by peg.2819 and peg.2820.
- Succinate [extracellular] + H+ [extracellular] ⇌ Succinate [cytosol] + H+ [cytosol]. succinate transporter in/out via proton symport (EC 2.A.56.-.-), encoded by peg.1521 or peg.2307 or peg.961.
- Succinate [extracellular] + 2 H+ [extracellular] ⇌ Succinate [cytosol] + 2 H+ [cytosol]. succinate transport via proton symport (2 H), encoded by peg.2390.
- Fumarate + 2-Demethylmenaquinol 8 ⇌ Succinate + 2-Demethylmenaquinone 8 in the cytosol. fumarate reductase (EC 1.3.99.1), encoded by peg.2819 and peg.2820.
- Succinate + Ubiquinone-8 ⇌ Fumarate + Ubiquinol-8 in the cytosol. succinate dehydrogenase (irreversible) (EC 1.3.99.1), encoded by peg.2819 and peg.2820.
- H+ [extracellular] + Fumarate [extracellular] ⇌ H+ [cytosol] + Fumarate [cytosol]. fumarate transport in/out via proton symport (EC 2.A.56.-.-), encoded by peg.1521 or peg.2307 or peg.961.
- 2 H+ [extracellular] + Fumarate [extracellular] ⇌ 2 H+ [cytosol] + Fumarate [cytosol]. Fumarate transport via proton symport (2 H), encoded by peg.2390.
- NADH + H+ + 2-Demethylmenaquinone 8 → NAD + 2-Demethylmenaquinol 8 in the cytosol. NADH dehydrogenase (demethylmenaquinone-8 & 0 protons) (EC 1.6.5.3), encoded by peg.1921 or peg.2585.
- S-Adenosyl-L-methionine + 2-Demethylmenaquinone 8 → S-Adenosyl-homocysteine + H+ + Menaquinone 8 in the cytosol. S-adenosylmethione:2-demethylmenaquinone methyltransferase, encoded by peg.355.
- S-Adenosyl-homocysteine + H+ + 5-Methyltetrahydropteroyltri-L-glutamate ⇌ S-Adenosyl-L-methionine + Tetrahydropteroyltri-L-glutamate in the cytosol. Methyltransferase (EC 2.1.1.-), encoded by peg.761.
- S-Adenosyl-L-methionine + S + Dethiobiotin → L-Methionine + H+ + BIOT + 5'-Deoxyadenosine in the cytosol. Biotin synthase (EC 2.8.1.6), encoded by peg.1565.
- S-Adenosyl-L-methionine + 2-Octaprenyl-3-methyl-5-hydroxy-6-methoxy-1,4-benzoquinone ⇌ S-Adenosyl-homocysteine + Ubiquinone-8 in the cytosol. 3-demethylubiquinone-9 3-o-methyltransferase (EC 2.1.1.64), encoded by peg.60.
- NADH + H+ + Menaquinone 8 → NAD + Menaquinol 8 in the cytosol. NADH dehydrogenase (menaquinone-8 & 0 protons) (EC 1.6.5.3), encoded by peg.1921 or peg.2585.
- 0.5 O2 [cytosol] + 2 H+ [cytosol] + Menaquinol 8 [cytosol] → H2O [cytosol] + 2 H+ [extracellular] + Menaquinone 8 [cytosol]. cytochrome oxidase bd (menaquinol-8: 2 protons), encoded by (peg.2019 and peg.2020) or (peg.2277 and peg.2278 and peg.2279 and peg.2280) or peg.2817.
- 2 H+ [cytosol] + Nitrate [cytosol] + Menaquinol 8 [cytosol] ⇌ H2O [cytosol] + 2 H+ [extracellular] + Nitrite [cytosol] + Menaquinone 8 [cytosol]. Nitrate reductase (Menaquinol-8), encoded by peg.2092 and peg.2093 and peg.2094 and peg.2095.
- 3 NADPH + 5 H+ + Nitrite → 2 H2O + 3 NADP + NH3 in the cytosol. ammonium-hydroxide:NAD(P)+ oxidoreductase (EC 1.7.1.4), encoded by peg.2093 and peg.2094 and peg.2095.
- 3 NADH + 5 H+ + Nitrite → 2 H2O + 3 NAD + NH3 in the cytosol. ammonium-hydroxide:NADP+ oxidoreductase (EC 1.7.1.4), encoded by peg.2092 and peg.2093 and peg.2094 and peg.2095.
- 2 H+ [cytosol] + Nitrate [cytosol] + Ubiquinol-8 [cytosol] ⇌ H2O [cytosol] + 2 H+ [extracellular] + Nitrite [cytosol] + Ubiquinone-8 [cytosol]. Nitrate reductase (Ubiquinol-8) (EC 1.7.99.4), encoded by peg.2092.
- H+ [extracellular] + Nitrite [extracellular] ⇌ H+ [cytosol] + Nitrite [cytosol]. nitrite transport in via proton symport, encoded by peg.1882 or peg.1901 or peg.2435.
- H+ [extracellular] + L-Histidine [extracellular] ⇌ H+ [cytosol] + L-Histidine [cytosol]. HISt2, encoded by peg.3511.
- H2O [cytosol] + ATP [cytosol] + Ala-Leu [extracellular] → ADP [cytosol] + Phosphate [cytosol] + H+ [cytosol] + Ala-Leu [cytosol]. Dipeptide transport via ABC system (ala-leu) (EC 3.6.3.23, 3.A.1.5.-), encoded by (peg.1086 and peg.1087 and peg.1088) or (peg.1685 and peg.1686 and peg.1688 and peg.1689 and peg.1690).
- H2O [cytosol] + ATP [cytosol] + BET [extracellular] → ADP [cytosol] + Phosphate [cytosol] + H+ [cytosol] + BET [cytosol]. Betaine-ABC transport (EC 3.A.1.12.-), encoded by peg.751.
- H+ [extracellular] + BET [extracellular] ⇌ H+ [cytosol] + BET [cytosol]. betaine (glycine betaine) transport in/out via proton symport (EC 2.A.1.6.-), encoded by peg.873.
- Mg [extracellular] → Mg [cytosol]. magnesium transport in/out via permease (no H+) (EC 1.A.35.-.-), encoded by peg.367.
- NADPH + H+ + ALCTT ⇌ NADP + 2,3-Dihydroxy-isovalerate in the cytosol. 2,3-Dihydroxy-3-methylbutanoate:NADP+ oxidoreductase (isomerizing) (EC 1.1.1.86), encoded by peg.545.
- H2O [cytosol] + ATP [cytosol] + Gly-Cys [extracellular] → ADP [cytosol] + Phosphate [cytosol] + Gly-Cys [cytosol]. Gly-Cys ABC transporters (EC 3.A.1.5.-), encoded by (peg.1086 and peg.1087 and peg.1088) or (peg.1685 and peg.1686 and peg.1688 and peg.1689 and peg.1690).
- NADH [cytosol] + NADP [cytosol] + 2 H+ [extracellular] ⇌ NAD [cytosol] + NADPH [cytosol] + 2 H+ [cytosol]. NAD(P) transhydrogenase (EC 1.6.1.1), encoded by peg.2437 or (peg.565 and peg.566 and peg.567).
- H2O [cytosol] + ATP [cytosol] + L-methionine R-oxide [extracellular] → ADP [cytosol] + Phosphate [cytosol] + H+ [cytosol] + L-methionine R-oxide [cytosol]. L-methionine R-oxide transport via ABC system, encoded by peg.1109 or (peg.1535 and peg.1536 and peg.1537 and peg.1538) or (peg.2301 and peg.2302 and peg.2303 and peg.2304).
- H+ [extracellular] + Choline [extracellular] → H+ [cytosol] + Choline [cytosol]. choline transport via proton symport, encoded by peg.873 or (peg.953 and peg.954).
- 24 UDP-glucose + Isopentadecanoyllipoteichoic acid (n=24), linked, unsubstituted ⇌ 24 UDP + Isopentadecanoyllipoteichoic acid (n=24), linked, glucose substituted in the cytosol. isopentadecanoyl-lipoteichoic acid synthesis (n=24), linked, glucose substituted (EC 2.4.1.52), encoded by peg.2997.
- H+ [extracellular] + HYXN [extracellular] ⇌ H+ [cytosol] + HYXN [cytosol]. Hypoxanthine ion-coupled transport, encoded by peg.1162 and peg.1163.
- H2O + NAD + HYXN ⇌ NADH + H+ + XAN in the cytosol. Xanthine:NAD+ oxidoreductase (EC 1.17.1.4), encoded by peg.2467 and peg.2468 and peg.2469.
- H+ [extracellular] + XAN [extracellular] ⇌ H+ [cytosol] + XAN [cytosol]. Xanthine ion-coupled transport (EC 2.A.40.-.-), encoded by peg.2934 or peg.3454.
- H2O + NAD + XAN ⇌ NADH + H+ + Urate in the cytosol. xanthine:NAD+ oxidoreductase (EC 1.17.1.4), encoded by peg.2467 and peg.2468 and peg.2469.
- H2O + O2 + Urate ⇌ H2O2 + 5-Hydroxyisourate in the cytosol. Urate:oxygen oxidoreductase (EC 1.7.3.3), encoded by peg.3452.
- H2O + 5-Hydroxyisourate → CO2 + (R)-Allantoin in the cytosol. rxn04132, spontaneous (no gene).
- H2O + 5-Hydroxyisourate → CO2 + (S)(+)-Allantoin_C4H6N4O3 in the cytosol. rxn04133, spontaneous (no gene).
- H+ [extracellular] + (S)(+)-Allantoin_C4H6N4O3 [extracellular] ⇌ H+ [cytosol] + (S)(+)-Allantoin_C4H6N4O3 [cytosol]. allantoin transport in via proton symport, encoded by peg.1557.
- NADH + O2 + 2 H+ + 1-Hydroxy-2-naphthoate → H2O + NAD + CO2 + 1,2-Naphthalenediol in the cytosol. rxn03906 (EC 1.14.13.1), encoded by peg.3456.
- ATP + H2CO3 + AIR → ADP + Phosphate + H+ + 5'-Phosphoribosyl-4-carboxy-5-aminoimidazole in the cytosol. NCAIR synthetase and NCAIR mutase, encoded by peg.3078 and peg.3079.
- ADP [cytosol] + Phosphate [cytosol] + 4 H+ [extracellular] ⇌ H2O [cytosol] + ATP [cytosol] + 3 H+ [cytosol]. ATP synthase (four protons for one ATP) (EC 3.6.3.14), encoded by peg.169 and peg.170 and peg.171 and peg.172 and peg.173 and peg.174 and peg.175 and peg.176.
- H2O [cytosol] + ATP [cytosol] + Vitamin B12 [extracellular] → ADP [cytosol] + Phosphate [cytosol] + H+ [cytosol] + Vitamin B12 [cytosol]. Vitamin ABC transport, encoded by peg.1877 and peg.1878.
- NADH + O2 + 2 H+ + 4-Hydroxymethylsalicylate → H2O + NAD + CO2 + 4-Hydroxymethylcatechol in the cytosol. salicylate,NADH:oxygen oxidoreductase (EC 1.14.13.1), encoded by peg.3456.
- ATP + D-Tagatose 6-phosphate ⇌ ADP + D-Tagatose 1,6-biphosphate in the cytosol. ATP:D-tagatose-6-phosphate 1-phosphotransferase (EC 2.7.1.11), encoded by peg.2037.
- H2O + NAD + Imidazole acetaldehyde ⇌ NADH + 2 H+ + 4-Imidazoleacetate in the cytosol. Imidazole acetaldehyde:NAD+ oxidoreductase (EC 1.2.1.3), encoded by peg.1123 or peg.2213 or peg.449 or peg.983.
- L-Serine [extracellular] + H+ [extracellular] ⇌ L-Serine [cytosol] + H+ [cytosol]. SERt2 (EC 2.A.42.-.-), encoded by peg.1122 or (peg.124 and peg.125) or peg.2737.
- NADPH + 2 O2 + 2 NO ⇌ NADP + H+ + 2 Nitrate in the cytosol. nitric oxide, NADPH2:oxygen oxidoreductase (EC 1.14.12.17), encoded by peg.3191.
- NADH + 2 O2 + 2 NO ⇌ NAD + H+ + 2 Nitrate in the cytosol. nitric oxide, NAD(P)H2:oxygen oxidoreductase (EC 1.14.12.17), encoded by peg.3191.
- H+ [extracellular] + Nitrate [extracellular] ⇌ H+ [cytosol] + Nitrate [cytosol]. nitrate transport in via proton symport, encoded by peg.1882 or peg.1901 or peg.2435.
- 2 H+ + Nitrate → H2O + Nitrite in the cytosol. rxn00574, spontaneous (no gene).
- H2O [cytosol] + ATP [cytosol] + K+ [extracellular] → ADP [cytosol] + Phosphate [cytosol] + H+ [cytosol] + K+ [cytosol]. Potassium ABC transporter (EC 3.6.3.10, 3.6.3.12, 7.2.2.d), encoded by peg.2250 and peg.2251 and peg.2252 and peg.2253.
- 45 UDP-glucose + Prenol-45n teichoic acid ⇌ 45 UDP + Prenol-45n teichoic acid-glucose substituted in the cytosol. Poly(glycerol-phosphate) alpha-glucosyltransferase (EC 2.4.1.52), encoded by peg.2997.
- 2 H+ [extracellular] + L-Malate [extracellular] ⇌ 2 H+ [cytosol] + L-Malate [cytosol]. Malate transport via proton symport (2 H), encoded by peg.2390.
- H+ [extracellular] + L-Malate [extracellular] ⇌ H+ [cytosol] + L-Malate [cytosol]. L-malate transport in via proton symport (EC 2.A.56.-.-), encoded by peg.1521 or peg.2307 or peg.961.
- H2O [cytosol] + ATP [cytosol] + methanesulfonate [extracellular] → ADP [cytosol] + Phosphate [cytosol] + H+ [cytosol] + methanesulfonate [cytosol]. methanesulfonate transport via ABC system, encoded by peg.1806.
- O2 + flavin_mononucleotide reduced_C17H22N4O9P + methanesulfonate → H2O + FMN + Formaldehyde + Sulfite in the cytosol. FMNH2-dependent monooxygenase (methanesulfonate) (EC 1.14.14.34), encoded by peg.52.
- NADPH + FMN + H+ → NADP + flavin_mononucleotide reduced_C17H22N4O9P in the cytosol. FMNH2:NADP+ oxidoreductase (EC 1.5.1.29), encoded by peg.3405.
- O2 + flavin_mononucleotide reduced_C17H22N4O9P + Sulfoacetate → H2O + Glyoxalate + FMN + Sulfite in the cytosol. FMNH2-dependent monooxygenase (sulfoacetate), encoded by peg.52.
- NADH + FMN + H+ → NAD + flavin_mononucleotide reduced_C17H22N4O9P in the cytosol. FMNH2:NAD+ oxidoreductase (EC 1.5.1.29), encoded by peg.3405.
- O2 + flavin_mononucleotide reduced_C17H22N4O9P + hexanesulfonate → H2O + FMN + Sulfite + hexanal in the cytosol. FMN-dependent monooxygenase (hexanesulfonate), encoded by peg.52.
- O2 + Taurine + flavin_mononucleotide reduced_C17H22N4O9P → H2O + FMN + Sulfite + Aminoacetaldehyde in the cytosol. FMN-dependent monooxygenase (taurine) (EC 1.14.14.5), encoded by peg.52.
- O2 + flavin_mononucleotide reduced_C17H22N4O9P + Isethionate → H2O + FMN + Sulfite + Glycolaldehyde in the cytosol. FMNH2-dependent monooxygenase (EC 1.14.14.5), encoded by peg.52.
- H2O + NAD + Glycolaldehyde ⇌ NADH + 2 H+ + Glycolate in the cytosol. glycolaldehyde:NAD+ oxidoreductase (EC 1.2.1.21), encoded by GAP FILLING.
- O2 + flavin_mononucleotide reduced_C17H22N4O9P + ethanesulfonate → H2O + FMN + Acetaldehyde + Sulfite in the cytosol. FMNH2-dependent monooxygenase (ethanesulfonate), encoded by peg.52.
- O2 + flavin_mononucleotide reduced_C17H22N4O9P + butanesulfonate → H2O + FMN + Sulfite + Butanal in the cytosol. FMNH2-dependent monooxygenase (butanesulfonate) (EC 1.14.14.5), encoded by peg.52.
- H2O [cytosol] + ATP [cytosol] + Phosphate [extracellular] ⇌ ADP [cytosol] + 2 Phosphate [cytosol] + H+ [cytosol]. Orthophosphate-ABC transport (EC 3.6.3.27, 3.A.1.7.-, 7.3.2.1), encoded by peg.2549 and peg.2551 and peg.2552.
- H+ + hexadecanoyl-acp + Malonyl-acyl-carrierprotein- → CO2 + ACP + 3-Oxooctodecanoyl-ACP in the cytosol. 3-Oxooctodecanoyl-ACP:malonyl-[acyl-carrier-protein] C-acyltransferase (decarboxylating) (EC 2.3.1.0), encoded by peg.1250.
- NADPH + H+ + 3-Oxooctodecanoyl-ACP ⇌ NADP + 3-Hydroxyoctodecanoyl-ACP in the cytosol. 3-Hydroxyoctodecanoyl-ACP:NADP+ oxidoreductase (EC 1.1.1.0), encoded by peg.1952 or peg.2171 or peg.844 or peg.981 or peg.995.
- 3-Hydroxyoctodecanoyl-ACP ⇌ H2O + trans-Octodec-2-enoyl-ACP in the cytosol. trans-Octodec-2-enoyl-ACP hydro-lyase (EC 4.2.1.0), encoded by peg.2056.
- NADH + H+ + trans-Octodec-2-enoyl-ACP → NAD + Octodecanoyl-ACP in the cytosol. trans-Octodec-2-enoyl-ACP:NAD+ oxidoreductase (A-specific) (EC 1.3.1.0), encoded by peg.534.
- H2O [cytosol] + ATP [cytosol] + Fe2+ [extracellular] → ADP [cytosol] + Phosphate [cytosol] + H+ [cytosol] + Fe2+ [cytosol]. iron (II) transport via ABC system, encoded by peg.257 or peg.3033 or peg.690.
- (S)-3-Hydroxytetradecanoyl-CoA ⇌ H2O + (2E)-Tetradecenoyl-CoA in the cytosol. (S)-3-Hydroxytetradecanoyl-CoA hydro-lyase (EC 4.2.1.17), encoded by peg.2651 or (peg.314 and peg.315) or peg.572 or peg.967.
- NADH + H+ + (2E)-Tetradecenoyl-CoA → NAD + Myristoyl-CoA in the cytosol. acyl-CoA dehydrogenase (tetradecanoyl-CoA) (EC 1.3.99.3), encoded by peg.1135 or peg.138 or peg.2389 or (peg.2439 and peg.2440) or peg.3123 or peg.3158.
- 24 UDP-glucose + Myristoyllipoteichoic acid (n=24), linked, unsubstituted ⇌ 24 UDP + Myristoyllipoteichoic acid (n=24), linked, glucose substituted in the cytosol. myristoyl-lipoteichoic acid synthesis (n=24), linked, glucose substituted (EC 2.4.1.52), encoded by peg.2997.
- H2O [cytosol] + ATP [cytosol] + Gly-Tyr [extracellular] → ADP [cytosol] + Phosphate [cytosol] + Gly-Tyr [cytosol]. Gly-Try ABC transporters (EC 3.A.1.5.-), encoded by (peg.1086 and peg.1087 and peg.1088) or (peg.1685 and peg.1686 and peg.1688 and peg.1689 and peg.1690).
- H2O [cytosol] + ATP [cytosol] + Sulfate [extracellular] → ADP [cytosol] + Phosphate [cytosol] + Sulfate [cytosol] + H+ [cytosol]. Sulfate-ABC transport (EC 3.6.3.25), encoded by peg.2638 and peg.2639 and peg.2640.
- Sulfate [extracellular] + H+ [extracellular] ⇌ Sulfate [cytosol] + H+ [cytosol]. sulfate transport in via proton symport (EC 2.A.53.-.-), encoded by peg.2044 or peg.229.
- H2O + ATP + GTP + Sulfate ⇌ Phosphate + PPi + GDP + APS in the cytosol. Sulfate adenyltransferase (EC 2.7.7.4), encoded by peg.1028 and peg.1029.
- Phosphate + Nicotinate D-ribonucleoside ⇌ Niacin + Ribose 1-phosphate in the cytosol. Nicotinate D-ribonucleoside:orthophosphate ribosyltransferase (EC 2.4.2.1), encoded by peg.3526.
- Phosphate + N-Ribosylnicotinamide ⇌ Nicotinamide + Ribose 1-phosphate in the cytosol. N-Ribosylnicotinamide:orthophosphate ribosyltransferase (EC 2.4.2.1), encoded by peg.3526.
- ATP + CoA + H+ + fa1 → PPi + AMP + fa1coa in the cytosol. FACOAL140(ISO) (EC 6.2.1.3), encoded by peg.1429 or peg.1910 or (peg.211 and peg.212) or peg.402.
- H2O [cytosol] + ATP [cytosol] + Isethionate [extracellular] → ADP [cytosol] + Phosphate [cytosol] + H+ [cytosol] + Isethionate [cytosol]. Isethionate transport via ABC system, encoded by peg.1806.
- Cl- [extracellular] ⇌ Cl- [cytosol]. chlorideion transport out via diffusion, encoded by peg.1320.
- NADH + H+ + Ubiquinone-8 → NAD + Ubiquinol-8 in the cytosol. NADH dehydrogenase (ubiquinone-8 ) (EC 1.6.5.3), encoded by peg.1921 or peg.2585.
- H2O [cytosol] + ATP [cytosol] + gly-glu-L [extracellular] → ADP [cytosol] + Phosphate [cytosol] + H+ [cytosol] + gly-glu-L [cytosol]. Dipeptide transport via ABC system (gly-glu), encoded by (peg.1086 and peg.1087 and peg.1088) or (peg.1685 and peg.1686 and peg.1688 and peg.1689 and peg.1690).
- NAD + TTP ⇌ NADP + dTDP in the cytosol. NAD kinase (dTTP) (EC 2.7.1.23), encoded by peg.2393.
- dTDP-rhamnose + kdo-phospho-heptosyl-phospho-heptosyl-heptosyl-kdo2-lipidA ⇌ dTDP + inner core oligosaccharide lipid A in the cytosol. rhamnosyltransferase I (LPS core biosynthesis), encoded by INITIAL GAP FILLING.
- UDP-glucose + inner core oligosaccharide lipid A ⇌ UDP + glucosyl-inner core oligosaccharide lipid A in the cytosol. glucosyltransferase I (LPS core synthesis) (EC 2.4.1.-), encoded by INITIAL GAP FILLING.
- UDP-glucose + glucosyl-inner core oligosaccharide lipid A ⇌ UDP + galactosyl-glucosyl-inner core oligosaccharide lipid A in the cytosol. galactosyltransferase I (LPS core synthesis) (EC 2.4.1.-), encoded by INITIAL GAP FILLING.
- UDP-glucose + galactosyl-glucosyl-inner core oligosaccharide lipid A ⇌ UDP + glucosyl-galactosyl-glucosyl-inner core oligosaccharide lipid A in the cytosol. glucosyltransferase II (LPS core synthesis) (EC 2.4.1.-), encoded by INITIAL GAP FILLING.
- UDP-glucose + glucosyl-galactosyl-glucosyl-inner core oligosaccharide lipid A ⇌ UDP + glucosyl-glucosyl-galactosyl-glucosyl-inner core oligosaccharide lipid A in the cytosol. glucosyltransferase III (LPS core synthesis) (EC 2.4.1.-), encoded by INITIAL GAP FILLING.
- ADP-L-glycero-D-manno-heptose + glucosyl-glucosyl-galactosyl-glucosyl-inner core oligosaccharide lipid A ⇌ ADP + core oligosaccharide lipid A in the cytosol. heptosyltransferase IV (LPS core synthesis) (EC 2.4.1.56), encoded by INITIAL GAP FILLING.
- H+ [extracellular] + Butyrate [extracellular] ⇌ H+ [cytosol] + Butyrate [cytosol]. butanoate transport in via proton symport, encoded by peg.1816.
- H2O2 + 2 GSH → 2 H2O + Oxidized glutathione in the cytosol. Glutathione:hydrogen-peroxide oxidoreductase (EC 1.11.1.9), encoded by peg.1523 or peg.179.
- H2O [cytosol] + ATP [cytosol] + Sulfoacetate [extracellular] → ADP [cytosol] + Phosphate [cytosol] + H+ [cytosol] + Sulfoacetate [cytosol]. sulfoacetate transport via ABC system, encoded by peg.1806.
- NAD + (S)-3-Hydroxyhexadecanoyl-CoA ⇌ NADH + H+ + 3-Oxopalmitoyl-CoA in the cytosol. (S)-3-Hydroxyhexadecanoyl-CoA:NAD+ oxidoreductase (EC 1.1.1.35), encoded by peg.1309 or (peg.2950 and peg.2951) or (peg.314 and peg.315).
- H+ [extracellular] + D-Serine [extracellular] ⇌ H+ [cytosol] + D-Serine [cytosol]. D-serine transport in/out via proton symport (EC 2.A.3.1.-), encoded by peg.1122 or (peg.124 and peg.125) or peg.2737.
- H+ + Tartrate → CO2 + Glycerate in the cytosol. (R,R)-Tartrate carboxy-lyase (EC 4.1.1.73), encoded by peg.872.
- NADP + Glycerate ⇌ NADPH + H+ + Tartronate semialdehyde in the cytosol. (R)-Glycerate:NADP+ oxidoreductase (EC 1.1.1.60), encoded by peg.1881.
- Hydroxypyruvate ⇌ Tartronate semialdehyde in the cytosol. Hydroxypyruvate ketol-isomerase (EC 5.3.1.22), encoded by peg.570.
- 24 UDP-glucose + Stearoyllipoteichoic acid (n=24), linked, unsubstituted ⇌ 24 UDP + Stearoyllipoteichoic acid (n=24), linked, glucose substituted in the cytosol. stearoyl-lipoteichoic acid synthesis (n=24), linked, glucose substituted (EC 2.4.1.52), encoded by peg.2997.
- H2O [cytosol] + ATP [cytosol] + L-Histidine [extracellular] → ADP [cytosol] + Phosphate [cytosol] + H+ [cytosol] + L-Histidine [cytosol]. L-Histidine-ABC transport (EC 3.6.3.21), encoded by peg.2408 and peg.2409 and peg.2410.
- H+ [extracellular] + K+ [cytosol] ⇌ H+ [cytosol] + K+ [extracellular]. potassium transport out via proton antiport (EC 2.A.37.-.-), encoded by peg.2011 and peg.2012.
- NAD + (S)-Hydroxyoctanoyl-CoA ⇌ NADH + H+ + 3-Oxooctanoyl-CoA in the cytosol. (S)-Hydroxyoctanoyl-CoA:NAD+ oxidoreductase (EC 1.1.1.35), encoded by peg.1309 or (peg.2950 and peg.2951) or (peg.314 and peg.315).
- H2O + 4-Nitrophenyl phosphate → Phosphate + H+ + PNP in the cytosol. 4-Nitrophenyl phosphate phosphohydrolase (EC 3.1.3.1), encoded by peg.463.
- ATP + CoA + H+ + fa4 → PPi + AMP + fa4coa in the cytosol. FACOAL150(anteiso) (EC 6.2.1.3), encoded by peg.1429 or peg.1910 or (peg.211 and peg.212) or peg.402.
- NAD + (3S)-3-Hydroxyadipyl-CoA ⇌ NADH + H+ + 3-Oxoadipyl-CoA in the cytosol. (S)-3-hydroxyacyl-CoA:NAD+ oxidoreductase (EC 1.1.1.35), encoded by peg.1309 or (peg.2950 and peg.2951) or (peg.314 and peg.315).
- NAD + (S)-3-Hydroxydodecanoyl-CoA ⇌ NADH + H+ + 3-Oxododecanoyl-CoA in the cytosol. (S)-3-Hydroxydodecanoyl-CoA:NAD+ oxidoreductase (EC 1.1.1.35), encoded by peg.1309 or (peg.2950 and peg.2951) or (peg.314 and peg.315).
- H2O + NADP + 4-Aminobutanal ⇌ NADPH + 2 H+ + GABA in the cytosol. 4-Aminobutyraldehyde:NAD+ oxidoreductase (EC 1.2.1.3), encoded by peg.1123 or peg.2213 or peg.449 or peg.983.
- H2O + NAD + 4-Aminobutanal ⇌ NADH + 2 H+ + GABA in the cytosol. 4-aminobutanal:NAD+ 1-oxidoreductase (EC 1.2.1.3), encoded by peg.1118 or peg.1123 or peg.2213 or peg.449 or peg.983.